Inositol phosphate metabolism in an organism or community that the file does not name
Subsystem of SRR9206270.asm1 (Gibbons-Lab/2021_microbiome_course_data), a genome-scale metabolic model of an organism or community that the file does not name. It holds 3 reactions and 3 genes.
The model file names no subsystems; reactions are grouped by the subsystem or pathway that their identifiers have in BiGG, VMH, KEGG or MetaCyc, so a group may be only a fragment of its pathway.

reaction | equation | compartment | EC | gene rule | PMID
MI1PS: Myo Inositol 1 phosphate synthase | D-Glucose 6-phosphate → 1D-myo-Inositol 1-phosphate | cytosol | 5.5.1.4 | k141_19_43 or k141_42_15 | -
MI3PS: 1D-myo-inositol-3-phosphate lyase (isomerizing) | D-Glucose 6-phosphate ⇌ 1D-myo-Inositol 3-phosphate | cytosol | 5.5.1.4 | k141_42_15 | -
MI3PP: 1D-myo-Inositol 3-phosphate phosphohydrolase | H2O + 1D-myo-Inositol 3-phosphate → Myo-Inositol + Phosphate | cytosol | 3.1.3.25 | k141_104_42 | -

Genes: k141_19_43, k141_42_15, k141_104_42